One subsystem of Finegoldia magna ATCC 29328 (cgj-tang/MAMBO_MCMC_run), a genome-scale metabolic model of Finegoldia magna ATCC 29328: 4 reactions and 1 gene.
The model file names no subsystems; reactions are grouped by the subsystem or pathway that their identifiers have in BiGG, VMH, KEGG or MetaCyc, so a group may be only a fragment of its pathway.

- crotonoyl-CoA(4-) + proton + Nicotinamide adenine dinucleotide - reduced => Butanoyl-CoA + Nicotinamide adenine dinucleotide in the cytosol. acyl-CoA dehydrogenase (butanoyl-CoA), encoded by g.927.peg.1570.
- acetate + Butanoyl-CoA => Acetyl-CoA + butyrate in the cytosol. Butyryl-CoA:acetate CoA-transferase (EC 2.8.3.8), no gene assigned.
- crotonoyl-CoA(4-) + Oxidized ferredoxin + 2 proton + 2 Nicotinamide adenine dinucleotide - reduced <=> Butanoyl-CoA + Reduced ferredoxin + 2 Nicotinamide adenine dinucleotide in the cytosol. Conversion of crotonoyl-CoA to butyryl-CoA by Bcd-Etf complex, no gene assigned.
- Reduced ferredoxin [cytosol] + Nicotinamide adenine dinucleotide [cytosol] <=> Oxidized ferredoxin [cytosol] + proton [extracellular] + Nicotinamide adenine dinucleotide - reduced [cytosol]. Ferredoxin:NAD oxidoreductase, generating a proton motive force (EC 1.18.1.3), no gene assigned.

Subsystem: Butanoate metabolism